One subsystem of GCA_006742065.1 (dienerlab/2026_strain_course), a genome-scale metabolic model of an organism or community that the file does not name: 11 reactions and 2 genes.

1. 4-hydroxybenzaldehyde:NAD+ oxidoreductase, EC 1.2.1.28
   H2O + NAD + p-Hydroxybenzaldehyde ⇌ 2 H+ + NADH + 4-Hydroxybenzoate  (cytosol)
   Genes: AP019716_1_1347 or AP019716_1_2358

2. 4-Hydroxybenzaldehyde:NADP+ oxidoreductase, EC 1.2.1.96
   H2O + NADP + p-Hydroxybenzaldehyde ⇌ 2 H+ + NADPH + 4-Hydroxybenzoate  (cytosol)
   Genes: AP019716_1_1347 or AP019716_1_2358

3. Benzaldehyde:NAD+ oxidoreductase, EC 1.2.1.29
   H2O + NAD + Benzaldehyde ⇌ 2 H+ + NADH + Benzoate  (cytosol)
   Genes: AP019716_1_1347 or AP019716_1_2358

4. benzaldehyde:NADP+ oxidoreductase, EC 1.2.1.7
   H2O + NADP + Benzaldehyde ⇌ 2 H+ + NADPH + Benzoate  (cytosol)
   Genes: AP019716_1_1347

5. p-Methylbenzaldehyde:NADP+ oxidoreductase, EC 1.2.1.7
   H2O + NADP + p-Tolualdehyde ⇌ 2 H+ + NADPH + Toluate  (cytosol)
   Genes: AP019716_1_1347

6. Benzaldehyde dehydrogenase, EC 1.2.1.7
   H2O + NAD + p-Tolualdehyde ⇌ 2 H+ + NADH + Toluate  (cytosol)
   Genes: AP019716_1_1347

7. rxn03934, EC 1.2.1.7
   H2O + NADP + o-Tolualdehyde ⇌ 2 H+ + NADPH + o-Toluate  (cytosol)
   Genes: AP019716_1_1347

8. rxn03935, EC 1.2.1.7
   H2O + NADP + m-Tolualdehyde ⇌ 2 H+ + NADPH + m-toluate  (cytosol)
   Genes: AP019716_1_1347

9. Benzaldehyde dehydrogenase, EC 1.2.1.7
   H2O + NAD + m-Tolualdehyde ⇌ 2 H+ + NADH + m-toluate  (cytosol)
   Genes: AP019716_1_1347

10. 3-hydroxybenzaldehyde:NADP+ oxidoreductase, EC 1.2.1.7
   H2O + NADP + 3-Hydroxybenzaldehyde ⇌ 2 H+ + NADPH + 3-Hydroxybenzoate  (cytosol)
   Genes: AP019716_1_1347

11. 3-hydroxybenzaldehyde:NAD+ oxidoreductase, EC 1.2.1.28
   H2O + NAD + 3-Hydroxybenzaldehyde ⇌ 2 H+ + NADH + 3-Hydroxybenzoate  (cytosol)
   Genes: AP019716_1_1347 or AP019716_1_2358

Genes: AP019716_1_1347, AP019716_1_2358

Subsystem: mandelate degradation I